125 (SBRG/bigg_models): Glycerophospholipid Metabolism (part 2 of 2)
Organism: an organism or community that the file does not name
246 reactions and 24 genes.

- 2-Acyl-sn-glycero-3-phosphoethanolamine (n-C18:1) + octadecenoate (n-C18:1) + ATP → Diphosphate + phosphatidylethanolamine (dioctadec-11-enoyl, n-C18:1) + AMP in the cytosol. 2-acyl-glycerophospho-ethanolamine acyltransferase (n-C18:1), encoded by ECB_02684.
- 2-Acyl-sn-glycero-3-phosphoglycerol (n-C18:1) + octadecenoate (n-C18:1) + ATP → Phosphatidylglycerol (dioctadec-11-enoyl, n-C18:1) + Diphosphate + AMP in the cytosol. 2-acyl-glycerophospho-glycerol acyltransferase (n-C18:1), encoded by ECB_02684.
- NADH + Acetol + H+ → (R)-Propane-1,2-diol + NAD+ in the cytosol. Aldose reductase (acetol), encoded by ECB_03831.
- sn-Glycero-3-phosphocholine + H2O → Choline + Glycerol 3-phosphate + H+ in the cytosol. Glycerophosphodiester phosphodiesterase (Glycerophosphocholine) (EC 3.1.4.2, 3.1.4.46), encoded by ECB_03298.
- H2O + sn-Glycero-3-phosphocholine → H+ + Glycerol 3-phosphate + Choline in the periplasm. Glycerophosphodiester phosphodiesterase (Glycerophosphocholine) (EC 3.1.4.2, 3.1.4.46), encoded by ECB_02165.
- H2O + Glycerophosphoserine → H+ + Glycerol 3-phosphate + L-Serine in the cytosol. Glycerophosphodiester phosphodiesterase (Glycerophosphoserine) (EC 3.1.4.46), encoded by ECB_03298.
- Glycerophosphoserine + H2O → H+ + L-Serine + Glycerol 3-phosphate in the periplasm. Glycerophosphodiester phosphodiesterase (Glycerophosphoserine) (EC 3.1.4.46), encoded by ECB_02165.
- H2O + sn-Glycero-3-phospho-1-inositol → H+ + myo-Inositol + Glycerol 3-phosphate in the cytosol. Glycerophosphodiester phosphodiesterase (Glycerophosphoinositol) (EC 3.1.4.44), encoded by ECB_03298.
- H2O + sn-Glycero-3-phospho-1-inositol → myo-Inositol + Glycerol 3-phosphate + H+ in the periplasm. Glycerophosphodiester phosphodiesterase (Glycerophosphoinositol) (EC 3.1.4.44), encoded by ECB_02165.
- H2O + 2-dodecanoyl-sn-glycerol 3-phosphate → 2 H+ + Dodecanoate (n-C12:0) + Glycerol 3-phosphate in the cytosol. Lysophospholipase L2 (2-acylglycerophosphotidate, n-C12:0) (EC 3.1.1.5), encoded by ECB_03704.
- 2-tetradecanoyl-sn-glycerol 3-phosphate + H2O → 2 H+ + tetradecanoate (n-C14:0) + Glycerol 3-phosphate in the cytosol. Lysophospholipase L2 (2-acylglycerophosphotidate, n-C14:0) (EC 3.1.1.5), encoded by ECB_03704.
- H2O + 2-tetradec-7-enoyl-sn-glycerol 3-phosphate → Glycerol 3-phosphate + 2 H+ + tetradecenoate (n-C14:1) in the cytosol. Lysophospholipase L2 (2-acylglycerophosphotidate, n-C14:1) (EC 3.1.1.5), encoded by ECB_03704.
- H2O + 2-hexadecanoyl-sn-glycerol 3-phosphate → 2 H+ + Hexadecanoate (n-C16:0) + Glycerol 3-phosphate in the cytosol. Lysophospholipase L2 (2-acylglycerophosphotidate, n-C16:0) (EC 3.1.1.5), encoded by ECB_03704.
- 2-hexadec-9-enoyl-sn-glycerol 3-phosphate + H2O → 2 H+ + Hexadecenoate (n-C16:1) + Glycerol 3-phosphate in the cytosol. Lysophospholipase L2 (2-acylglycerophosphotidate, n-C16:1), encoded by ECB_03704.
- H2O + 2-octadecanoyl-sn-glycerol 3-phosphate → octadecanoate (n-C18:0) + 2 H+ + Glycerol 3-phosphate in the cytosol. Lysophospholipase L2 (2-acylglycerophosphotidate, n-C18:0) (EC 3.1.1.5), encoded by ECB_03704.
- 2-octadec-11-enoyl-sn-glycerol 3-phosphate + H2O → octadecenoate (n-C18:1) + 2 H+ + Glycerol 3-phosphate in the cytosol. Lysophospholipase L2 (2-acylglycerophosphotidate, n-C18:1), encoded by ECB_03704.
- H2O + 2-Acyl-sn-glycero-3-phosphoethanolamine (n-C12:0) → H+ + sn-Glycero-3-phosphoethanolamine + Dodecanoate (n-C12:0) in the cytosol. Lysophospholipase L2 (2-acylglycerophosphoethanolamine, n-C12:0), encoded by ECB_03704.
- H2O + 2-Acyl-sn-glycero-3-phosphoethanolamine (n-C14:0) → H+ + sn-Glycero-3-phosphoethanolamine + tetradecanoate (n-C14:0) in the cytosol. Lysophospholipase L2 (2-acylglycerophosphoethanolamine, n-C14:0), encoded by ECB_03704.
- H2O + 2-Acyl-sn-glycero-3-phosphoethanolamine (n-C14:1) → sn-Glycero-3-phosphoethanolamine + H+ + tetradecenoate (n-C14:1) in the cytosol. Lysophospholipase L2 (2-acylglycerophosphoethanolamine, n-C14:1), encoded by ECB_03704.
- 2-Acyl-sn-glycero-3-phosphoethanolamine (n-C16:0) + H2O → sn-Glycero-3-phosphoethanolamine + Hexadecanoate (n-C16:0) + H+ in the cytosol. Lysophospholipase L2 (2-acylglycerophosphoethanolamine, n-C16:0) (EC 3.1.1.5), encoded by ECB_03704.
- H2O + 2-Acyl-sn-glycero-3-phosphoethanolamine (n-C16:1) → Hexadecenoate (n-C16:1) + sn-Glycero-3-phosphoethanolamine + H+ in the cytosol. Lysophospholipase L2 (2-acylglycerophosphoethanolamine, n-C16:1), encoded by ECB_03704.
- 2-Acyl-sn-glycero-3-phosphoethanolamine (n-C18:0) + H2O → octadecanoate (n-C18:0) + H+ + sn-Glycero-3-phosphoethanolamine in the cytosol. Lysophospholipase L2 (2-acylglycerophosphoethanolamine, n-C18:0) (EC 3.1.1.5), encoded by ECB_03704.
- 2-Acyl-sn-glycero-3-phosphoethanolamine (n-C18:1) + H2O → H+ + octadecenoate (n-C18:1) + sn-Glycero-3-phosphoethanolamine in the cytosol. Lysophospholipase L2 (2-acylglycerophosphoethanolamine, n-C18:1), encoded by ECB_03704.
- H2O + 2-Acyl-sn-glycero-3-phosphoglycerol (n-C12:0) → Dodecanoate (n-C12:0) + H+ + Glycerophosphoglycerol in the cytosol. Lysophospholipase L2 (2-acylglycerophosphoglycerol, n-C12:0), encoded by ECB_03704.
- 2-Acyl-sn-glycero-3-phosphoglycerol (n-C14:0) + H2O → H+ + Glycerophosphoglycerol + tetradecanoate (n-C14:0) in the cytosol. Lysophospholipase L2 (2-acylglycerophosphoglycerol, n-C14:0), encoded by ECB_03704.
- H2O + 2-Acyl-sn-glycero-3-phosphoglycerol (n-C14:1) → H+ + Glycerophosphoglycerol + tetradecenoate (n-C14:1) in the cytosol. Lysophospholipase L2 (2-acylglycerophosphoglycerol, n-C14:1), encoded by ECB_03704.
- 2-Acyl-sn-glycero-3-phosphoglycerol (n-C16:0) + H2O → Hexadecanoate (n-C16:0) + H+ + Glycerophosphoglycerol in the cytosol. Lysophospholipase L2 (2-acylglycerophosphoglycerol, n-C16:0), encoded by ECB_03704.
- 2-Acyl-sn-glycero-3-phosphoglycerol (n-C16:1) + H2O → Hexadecenoate (n-C16:1) + Glycerophosphoglycerol + H+ in the cytosol. Lysophospholipase L2 (2-acylglycerophosphoglycerol, n-C16:1), encoded by ECB_03704.
- H2O + 2-Acyl-sn-glycero-3-phosphoglycerol (n-C18:0) → octadecanoate (n-C18:0) + H+ + Glycerophosphoglycerol in the cytosol. Lysophospholipase L2 (2-acylglycerophosphoglycerol, n-C18:0), encoded by ECB_03704.
- 2-Acyl-sn-glycero-3-phosphoglycerol (n-C18:1) + H2O → octadecenoate (n-C18:1) + H+ + Glycerophosphoglycerol in the cytosol. Lysophospholipase L2 (2-acylglycerophosphoglycerol, n-C18:1), encoded by ECB_03704.
- H2O + Phosphatidylglycerophosphate (didodecanoyl, n-C12:0) → Phosphatidylglycerol (didodecanoyl, n-C12:0) + Phosphate in the periplasm. Phosphatidylglycerol phosphate phosphatase (periplasm, n-C14:0) (EC 3.1.3.27), encoded by ECB_00366 or ECB_01255.
- 2 Phosphatidylglycerol (didodecanoyl, n-C12:0) ⇌ cardiolipin (tetradodecanoyl, n-C12:0) + Glycerol in the periplasm. Cardiolipin synthase (periplasmic, n-C12:0), encoded by ECB_00756 or ECB_01223.
- H2O + cardiolipin (tetradodecanoyl, n-C12:0) → H+ + Phosphatidylglycerol (didodecanoyl, n-C12:0) + 1,2-didodecanoyl-sn-glycerol 3-phosphate in the periplasm. Cardiolipin hydrolase (periplasm, n-C12:0), no gene assigned.
- H2O + 1,2-didodecanoyl-sn-glycerol 3-phosphate → 1,2-Diacyl-sn-glycerol (didodecanoyl, n-C12:0) + Phosphate in the periplasm. Phosphatidate phosphatase (periplasmic, n-C12:0), encoded by ECB_01255.
- 1,2-didodecanoyl-sn-glycerol 3-phosphate + H2O → Dodecanoate (n-C12:0) + 2-dodecanoyl-sn-glycerol 3-phosphate in the periplasm. Phospholipase A1 (phosphatidate, n-C12:0) (periplasm) (EC 3.1.1.32), encoded by ECB_03700.
- H2O + 1,2-didodecanoyl-sn-glycerol 3-phosphate → H+ + Dodecanoate (n-C12:0) + 1-dodecanoyl-sn-glycerol 3-phosphate in the periplasm. Phospholipase A2 (phosphatidate, n-C12:0) (periplasm) (EC 3.1.1.4), encoded by ECB_03700.
- H2O + 1-dodecanoyl-sn-glycerol 3-phosphate → H+ + Glycerol 3-phosphate + Dodecanoate (n-C12:0) in the periplasm. Lysophospholipase L1 (2-acylglycerophosphotidate, n-C12:0) (periplasm) (EC 3.1.1.5), encoded by ECB_00445.
- H2O + Phosphatidylglycerol (didodecanoyl, n-C12:0) → H+ + Dodecanoate (n-C12:0) + 2-Acyl-sn-glycero-3-phosphoglycerol (n-C12:0) in the periplasm. Phospholipase A1 (phosphatidylglycerol, n-C12:0) (periplasm), encoded by ECB_03700.
- H2O + Phosphatidylglycerol (didodecanoyl, n-C12:0) → H+ + Dodecanoate (n-C12:0) + 1-Acyl-sn-glycero-3-phosphoglycerol (n-C12:0) in the periplasm. Phospholipase A2 (phosphatidylglycerol, n-C12:0) (periplasm), encoded by ECB_03700.
- H2O + 1-Acyl-sn-glycero-3-phosphoglycerol (n-C12:0) → H+ + Dodecanoate (n-C12:0) + Glycerophosphoglycerol in the periplasm. Lysophospholipase L1 (2-acylglycerophosphoglycerol, n-C12:0) (periplasm), encoded by ECB_00445.
- Glycerophosphoglycerol + H2O → H+ + Glycerol 3-phosphate + Glycerol in the periplasm. Glycerophosphodiester phosphodiesterase (Glycerophosphoglycerol) (EC 3.1.4.46), encoded by ECB_02165.
- 2 Phosphatidylglycerol (ditetradecanoyl, n-C14:0) ⇌ cardiolipin (tetratetradecanoyl, n-C14:0) + Glycerol in the periplasm. Cardiolipin synthase (periplasmic, n-C14:0), encoded by ECB_01223 or ECB_00756.
- H2O + cardiolipin (tetratetradecanoyl, n-C14:0) → Phosphatidylglycerol (ditetradecanoyl, n-C14:0) + 1,2-ditetradecanoyl-sn-glycerol 3-phosphate + H+ in the periplasm. Cardiolipin hydrolase (periplasm, n-C14:0), no gene assigned.
- H2O + 1,2-ditetradecanoyl-sn-glycerol 3-phosphate → Phosphate + 1,2-Diacyl-sn-glycerol (ditetradecanoyl, n-C14:0) in the periplasm. Phosphatidate phosphatase (periplasmic, n-C14:0), encoded by ECB_01255.
- H2O + 1,2-ditetradecanoyl-sn-glycerol 3-phosphate → tetradecanoate (n-C14:0) + 2-tetradecanoyl-sn-glycerol 3-phosphate in the periplasm. Phospholipase A1 (phosphatidate, n-C14:0) (periplasm) (EC 3.1.1.32), encoded by ECB_03700.
- 1,2-ditetradecanoyl-sn-glycerol 3-phosphate + H2O → H+ + tetradecanoate (n-C14:0) + 1-tetradecanoyl-sn-glycerol 3-phosphate in the periplasm. Phospholipase A2 (phosphatidate, n-C14:0) (periplasm) (EC 3.1.1.4), encoded by ECB_03700.
- 1-tetradecanoyl-sn-glycerol 3-phosphate + H2O → H+ + Glycerol 3-phosphate + tetradecanoate (n-C14:0) in the periplasm. Lysophospholipase L1 (2-acylglycerophosphotidate, n-C14:0) (periplasm) (EC 3.1.1.5), encoded by ECB_00445.
- Phosphatidylglycerol (ditetradecanoyl, n-C14:0) + H2O → H+ + tetradecanoate (n-C14:0) + 2-Acyl-sn-glycero-3-phosphoglycerol (n-C14:0) in the periplasm. Phospholipase A1 (phosphatidylglycerol, n-C14:0) (periplasm), encoded by ECB_03700.
- H2O + Phosphatidylglycerol (ditetradecanoyl, n-C14:0) → H+ + 1-Acyl-sn-glycero-3-phosphoglycerol (n-C14:0) + tetradecanoate (n-C14:0) in the periplasm. Phospholipase A2 (phosphatidylglycerol, n-C14:0) (periplasm), encoded by ECB_03700.
- 1-Acyl-sn-glycero-3-phosphoglycerol (n-C14:0) + H2O → H+ + Glycerophosphoglycerol + tetradecanoate (n-C14:0) in the periplasm. Lysophospholipase L1 (2-acylglycerophosphoglycerol, n-C14:0) (periplasm), encoded by ECB_00445.
- 2 Phosphatidylglycerol (ditetradec-7-enoyl, n-C14:1) ⇌ Glycerol + cardiolipin (tetratetradec-7-enoyl, n-C14:1) in the periplasm. Cardiolipin synthase (periplasmic, n-C14:1), encoded by ECB_00756 or ECB_01223.
- H2O + cardiolipin (tetratetradec-7-enoyl, n-C14:1) → H+ + Phosphatidylglycerol (ditetradec-7-enoyl, n-C14:1) + 1,2-ditetradec-7-enoyl-sn-glycerol 3-phosphate in the periplasm. Cardiolipin hydrolase (periplasm, n-C14:1), no gene assigned.
- H2O + 1,2-ditetradec-7-enoyl-sn-glycerol 3-phosphate → 1,2-Diacyl-sn-glycerol (ditetradec-7-enoyl, n-C14:1) + Phosphate in the periplasm. Phosphatidate phosphatase (periplasmic, n-C14:1), encoded by ECB_01255.
- H2O + 1,2-ditetradec-7-enoyl-sn-glycerol 3-phosphate → tetradecenoate (n-C14:1) + 2-tetradec-7-enoyl-sn-glycerol 3-phosphate in the periplasm. Phospholipase A1 (phosphatidate, n-C14:1) (periplasm) (EC 3.1.1.32), encoded by ECB_03700.
- H2O + 1,2-ditetradec-7-enoyl-sn-glycerol 3-phosphate → H+ + tetradecenoate (n-C14:1) + 1-tetradec-7-enoyl-sn-glycerol 3-phosphate in the periplasm. Phospholipase A2 (phosphatidate, n-C14:1) (periplasm) (EC 3.1.1.4), encoded by ECB_03700.
- H2O + 1-tetradec-7-enoyl-sn-glycerol 3-phosphate → H+ + Glycerol 3-phosphate + tetradecenoate (n-C14:1) in the periplasm. Lysophospholipase L1 (2-acylglycerophosphotidate, n-C14:1) (periplasm) (EC 3.1.1.5), encoded by ECB_00445.
- H2O + Phosphatidylglycerol (ditetradec-7-enoyl, n-C14:1) → H+ + tetradecenoate (n-C14:1) + 2-Acyl-sn-glycero-3-phosphoglycerol (n-C14:1) in the periplasm. Phospholipase A1 (phosphatidylglycerol, n-C14:1) (periplasm), encoded by ECB_03700.
- Phosphatidylglycerol (ditetradec-7-enoyl, n-C14:1) + H2O → H+ + tetradecenoate (n-C14:1) + 1-Acyl-sn-glycero-3-phosphoglycerol (n-C14:1) in the periplasm. Phospholipase A2 (phosphatidylglycerol, n-C14:1) (periplasm), encoded by ECB_03700.
- 1-Acyl-sn-glycero-3-phosphoglycerol (n-C14:1) + H2O → H+ + Glycerophosphoglycerol + tetradecenoate (n-C14:1) in the periplasm. Lysophospholipase L1 (2-acylglycerophosphoglycerol, n-C14:1) (periplasm), encoded by ECB_00445.
- 2 Phosphatidylglycerol (dihexadecanoyl, n-C16:0) ⇌ cardiolipin (tetrahexadecanoyl, n-C16:0) + Glycerol in the periplasm. Cardiolipin synthase (periplasmic, n-C16:0), encoded by ECB_00756 or ECB_01223.
- cardiolipin (tetrahexadecanoyl, n-C16:0) + H2O → H+ + Phosphatidylglycerol (dihexadecanoyl, n-C16:0) + 1,2-dihexadecanoyl-sn-glycerol 3-phosphate in the periplasm. Cardiolipin hydrolase (periplasm, n-C16:0), no gene assigned.
- 1,2-dihexadecanoyl-sn-glycerol 3-phosphate + H2O → Phosphate + 1,2-Diacyl-sn-glycerol (dihexadecanoyl, n-C16:0) in the periplasm. Phosphatidate phosphatase (periplasmic, n-C16:0) (EC 3.1.3.4), encoded by ECB_01255.
- 1,2-dihexadecanoyl-sn-glycerol 3-phosphate + H2O → 2-hexadecanoyl-sn-glycerol 3-phosphate + Hexadecanoate (n-C16:0) in the periplasm. Phospholipase A1 (phosphatidate, n-C16:0) (periplasm) (EC 3.1.1.32), encoded by ECB_03700.
- H2O + 1,2-dihexadecanoyl-sn-glycerol 3-phosphate → H+ + 1-hexadecanoyl-sn-glycerol 3-phosphate + Hexadecanoate (n-C16:0) in the periplasm. Phospholipase A2 (phosphatidate, n-C16:0) (periplasm) (EC 3.1.1.4), encoded by ECB_03700.
- 1-hexadecanoyl-sn-glycerol 3-phosphate + H2O → H+ + Glycerol 3-phosphate + Hexadecanoate (n-C16:0) in the periplasm. Lysophospholipase L1 (2-acylglycerophosphotidate, n-C16:0) (periplasm) (EC 3.1.1.5), encoded by ECB_00445.
- Phosphatidylglycerol (dihexadecanoyl, n-C16:0) + H2O → H+ + 2-Acyl-sn-glycero-3-phosphoglycerol (n-C16:0) + Hexadecanoate (n-C16:0) in the periplasm. Phospholipase A1 (phosphatidylglycerol, n-C16:0) (periplasm), encoded by ECB_03700.
- H2O + Phosphatidylglycerol (dihexadecanoyl, n-C16:0) → 1-Acyl-sn-glycero-3-phosphoglycerol (n-C16:0) + H+ + Hexadecanoate (n-C16:0) in the periplasm. Phospholipase A2 (phosphatidylglycerol, n-C16:0) (periplasm), encoded by ECB_03700.
- 1-Acyl-sn-glycero-3-phosphoglycerol (n-C16:0) + H2O → H+ + Glycerophosphoglycerol + Hexadecanoate (n-C16:0) in the periplasm. Lysophospholipase L1 (2-acylglycerophosphoglycerol, n-C16:0) (periplasm), encoded by ECB_00445.
- 2 Phosphatidylglycerol (dihexadec-9-enoyl, n-C16:1) ⇌ Glycerol + cardiolipin (tetrahexadec-9-enoyl, n-C16:1) in the periplasm. Cardiolipin synthase (periplasmic, n-C16:1), encoded by ECB_01223 or ECB_00756.
- cardiolipin (tetrahexadec-9-enoyl, n-C16:1) + H2O → H+ + Phosphatidylglycerol (dihexadec-9-enoyl, n-C16:1) + 1,2-dihexadec-9-enoyl-sn-glycerol 3-phosphate in the periplasm. Cardiolipin hydrolase (periplasm, n-C16:1), no gene assigned.
- H2O + 1,2-dihexadec-9-enoyl-sn-glycerol 3-phosphate → Phosphate + 1,2-Diacyl-sn-glycerol (dihexadec-9-enoyl, n-C16:1) in the periplasm. Phosphatidate phosphatase (periplasmic, n-C16:1), encoded by ECB_01255.
- H2O + 1,2-dihexadec-9-enoyl-sn-glycerol 3-phosphate → 2-hexadec-9-enoyl-sn-glycerol 3-phosphate + Hexadecenoate (n-C16:1) in the periplasm. Phospholipase A1 (phosphatidate, n-C16:1) (periplasm), encoded by ECB_03700.
- H2O + 1,2-dihexadec-9-enoyl-sn-glycerol 3-phosphate → 1-hexadec-9-enoyl-sn-glycerol 3-phosphate + H+ + Hexadecenoate (n-C16:1) in the periplasm. Phospholipase A2 (phosphatidate, n-C16:1) (periplasm), encoded by ECB_03700.
- 1-hexadec-9-enoyl-sn-glycerol 3-phosphate + H2O → H+ + Glycerol 3-phosphate + Hexadecenoate (n-C16:1) in the periplasm. Lysophospholipase L1 (2-acylglycerophosphotidate, n-C16:1) (periplasm), encoded by ECB_00445.
- Phosphatidylglycerol (dihexadec-9-enoyl, n-C16:1) + H2O → H+ + Hexadecenoate (n-C16:1) + 2-Acyl-sn-glycero-3-phosphoglycerol (n-C16:1) in the periplasm. Phospholipase A1 (phosphatidylglycerol, n-C16:1) (periplasm), encoded by ECB_03700.
- Phosphatidylglycerol (dihexadec-9-enoyl, n-C16:1) + H2O → 1-Acyl-sn-glycero-3-phosphoglycerol (n-C16:1) + H+ + Hexadecenoate (n-C16:1) in the periplasm. Phospholipase A2 (phosphatidylglycerol, n-C16:1) (periplasm), encoded by ECB_03700.
- 1-Acyl-sn-glycero-3-phosphoglycerol (n-C16:1) + H2O → H+ + Glycerophosphoglycerol + Hexadecenoate (n-C16:1) in the periplasm. Lysophospholipase L1 (2-acylglycerophosphoglycerol, n-C16:1) (periplasm), encoded by ECB_00445.
- 2 Phosphatidylglycerol (dioctadecanoyl, n-C18:0) ⇌ Glycerol + cardiolipin (tetraoctadecanoyl, n-C18:0) in the periplasm. Cardiolipin synthase (periplasmic, n-C18:0), encoded by ECB_00756 or ECB_01223.
- H2O + cardiolipin (tetraoctadecanoyl, n-C18:0) → H+ + Phosphatidylglycerol (dioctadecanoyl, n-C18:0) + 1,2-dioctadecanoyl-sn-glycerol 3-phosphate in the periplasm. Cardiolipin hydrolase (periplasm, n-C18:0), no gene assigned.
- H2O + 1,2-dioctadecanoyl-sn-glycerol 3-phosphate → 1,2-Diacyl-sn-glycerol (dioctadecanoyl, n-C18:0) + Phosphate in the periplasm. Phosphatidate phosphatase (periplasmic, n-C18:0), encoded by ECB_01255.
- H2O + 1,2-dioctadecanoyl-sn-glycerol 3-phosphate → 2-octadecanoyl-sn-glycerol 3-phosphate + octadecanoate (n-C18:0) in the periplasm. Phospholipase A1 (phosphatidate, n-C18:0) (periplasm) (EC 3.1.1.32), encoded by ECB_03700.
- H2O + 1,2-dioctadecanoyl-sn-glycerol 3-phosphate → 1-octadecanoyl-sn-glycerol 3-phosphate + H+ + octadecanoate (n-C18:0) in the periplasm. Phospholipase A2 (phosphatidate, n-C18:0) (periplasm) (EC 3.1.1.4), encoded by ECB_03700.
- H2O + 1-octadecanoyl-sn-glycerol 3-phosphate → H+ + Glycerol 3-phosphate + octadecanoate (n-C18:0) in the periplasm. Lysophospholipase L1 (2-acylglycerophosphotidate, n-C18:0) (periplasm) (EC 3.1.1.5), encoded by ECB_00445.
- Phosphatidylglycerol (dioctadecanoyl, n-C18:0) + H2O → H+ + octadecanoate (n-C18:0) + 2-Acyl-sn-glycero-3-phosphoglycerol (n-C18:0) in the periplasm. Phospholipase A1 (phosphatidylglycerol, n-C18:0) (periplasm), encoded by ECB_03700.
- Phosphatidylglycerol (dioctadecanoyl, n-C18:0) + H2O → H+ + octadecanoate (n-C18:0) + 1-Acyl-sn-glycero-3-phosphoglycerol (n-C18:0) in the periplasm. Phospholipase A2 (phosphatidylglycerol, n-C18:0) (periplasm), encoded by ECB_03700.
- 1-Acyl-sn-glycero-3-phosphoglycerol (n-C18:0) + H2O → H+ + octadecanoate (n-C18:0) + Glycerophosphoglycerol in the periplasm. Lysophospholipase L1 (2-acylglycerophosphoglycerol, n-C18:0) (periplasm), encoded by ECB_00445.
- 2 Phosphatidylglycerol (dioctadec-11-enoyl, n-C18:1) ⇌ Glycerol + cardiolipin (tetraoctadec-11-enoyl, n-C18:1) in the periplasm. Cardiolipin synthase (periplasmic, n-C18:1), encoded by ECB_00756 or ECB_01223.
- H2O + cardiolipin (tetraoctadec-11-enoyl, n-C18:1) → 1,2-dioctadec-11-enoyl-sn-glycerol 3-phosphate + H+ + Phosphatidylglycerol (dioctadec-11-enoyl, n-C18:1) in the periplasm. Cardiolipin hydrolase (periplasm, n-C18:1), no gene assigned.
- 1,2-dioctadec-11-enoyl-sn-glycerol 3-phosphate + H2O → 1,2-Diacyl-sn-glycerol (dioctadec-11-enoyl, n-C18:1) + Phosphate in the periplasm. Phosphatidate phosphatase (periplasmic, n-C18:1), encoded by ECB_01255.
- 1,2-dioctadec-11-enoyl-sn-glycerol 3-phosphate + H2O → 2-octadec-11-enoyl-sn-glycerol 3-phosphate + octadecenoate (n-C18:1) in the periplasm. Phospholipase A1 (phosphatidate, n-C18:1) (periplasm), encoded by ECB_03700.
- 1,2-dioctadec-11-enoyl-sn-glycerol 3-phosphate + H2O → 1-octadec-11-enoyl-sn-glycerol 3-phosphate + H+ + octadecenoate (n-C18:1) in the periplasm. Phospholipase A2 (phosphatidate, n-C18:1) (periplasm), encoded by ECB_03700.
- 1-octadec-11-enoyl-sn-glycerol 3-phosphate + H2O → H+ + octadecenoate (n-C18:1) + Glycerol 3-phosphate in the periplasm. Lysophospholipase L1 (2-acylglycerophosphotidate, n-C18:1) (periplasm), encoded by ECB_00445.
- H2O + Phosphatidylglycerol (dioctadec-11-enoyl, n-C18:1) → H+ + 2-Acyl-sn-glycero-3-phosphoglycerol (n-C18:1) + octadecenoate (n-C18:1) in the periplasm. Phospholipase A1 (phosphatidylglycerol, n-C18:1) (periplasm), encoded by ECB_03700.
- Phosphatidylglycerol (dioctadec-11-enoyl, n-C18:1) + H2O → H+ + octadecenoate (n-C18:1) + 1-Acyl-sn-glycero-3-phosphoglycerol (n-C18:1) in the periplasm. Phospholipase A2 (phosphatidylglycerol, n-C18:1) (periplasm), encoded by ECB_03700.
- H2O + 1-Acyl-sn-glycero-3-phosphoglycerol (n-C18:1) → H+ + octadecenoate (n-C18:1) + Glycerophosphoglycerol in the periplasm. Lysophospholipase L1 (2-acylglycerophosphoglycerol, n-C18:1) (periplasm), encoded by ECB_00445.
- H2O + Phosphatidylglycerophosphate (ditetradecanoyl, n-C14:0) → Phosphatidylglycerol (ditetradecanoyl, n-C14:0) + Phosphate in the periplasm. Phosphatidylglycerol phosphate phosphatase (periplasm, n-C14:0), encoded by ECB_00366 or ECB_01255.
- H2O + Phosphatidylglycerophosphate (ditetradec-7-enoyl, n-C14:1) → Phosphatidylglycerol (ditetradec-7-enoyl, n-C14:1) + Phosphate in the periplasm. Phosphatidylglycerol phosphate phosphatase (periplasm, n-C14:1), encoded by ECB_00366 or ECB_01255.
- Phosphatidylglycerophosphate (dihexadecanoyl, n-C16:0) + H2O → Phosphate + Phosphatidylglycerol (dihexadecanoyl, n-C16:0) in the periplasm. Phosphatidylglycerol phosphate phosphatase (periplasm, n-C16:0) (EC 3.1.3.27), encoded by ECB_00366 or ECB_01255.
- Phosphatidylglycerophosphate (dihexadec-9-enoyl, n-C16:1) + H2O → Phosphatidylglycerol (dihexadec-9-enoyl, n-C16:1) + Phosphate in the periplasm. Phosphatidylglycerol phosphate phosphatase (periplasm, n-C16:1) (EC 3.1.3.27), encoded by ECB_00366 or ECB_01255.
- H2O + Phosphatidylglycerophosphate (dioctadecanoyl, n-C18:0) → Phosphatidylglycerol (dioctadecanoyl, n-C18:0) + Phosphate in the periplasm. Phosphatidylglycerol phosphate phosphatase (periplasm, n-C18:0) (EC 3.1.3.27), encoded by ECB_00366 or ECB_01255.
- H2O + Phosphatidylglycerophosphate (dioctadec-11-enoyl, n-C18:1) → Phosphatidylglycerol (dioctadec-11-enoyl, n-C18:1) + Phosphate in the periplasm. Phosphatidylglycerol phosphate phosphatase (periplasm, n-C18:1) (EC 3.1.3.27), encoded by ECB_00366 or ECB_01255.
- phosphatidylethanolamine (didodecanoyl, n-C12:0) + H2O → H+ + Dodecanoate (n-C12:0) + 2-Acyl-sn-glycero-3-phosphoethanolamine (n-C12:0) in the periplasm. Phospholipase A1 (phosphatidylethanolamine, n-C12:0) (periplasm), encoded by ECB_03700.
- phosphatidylethanolamine (ditetradecanoyl, n-C14:0) + H2O → H+ + 2-Acyl-sn-glycero-3-phosphoethanolamine (n-C14:0) + tetradecanoate (n-C14:0) in the periplasm. Phospholipase A1 (phosphatidylethanolamine, n-C14:0) (periplasm), encoded by ECB_03700.
- phosphatidylethanolamine (ditetradec-7-enoyl, n-C14:1) + H2O → H+ + 2-Acyl-sn-glycero-3-phosphoethanolamine (n-C14:1) + tetradecenoate (n-C14:1) in the periplasm. Phospholipase A1 (phosphatidylethanolamine, n-C14:1) (periplasm), encoded by ECB_03700.
- phosphatidylethanolamine (dihexadecanoyl, n-C16:0) + H2O → H+ + 2-Acyl-sn-glycero-3-phosphoethanolamine (n-C16:0) + Hexadecanoate (n-C16:0) in the periplasm. Phospholipase A1 (phosphatidylethanolamine, n-C16:0) (periplasm) (EC 3.1.1.32), encoded by ECB_03700.
- phosphatidylethanolamine (dihexadec-9enoyl, n-C16:1) + H2O → H+ + 2-Acyl-sn-glycero-3-phosphoethanolamine (n-C16:1) + Hexadecenoate (n-C16:1) in the periplasm. Phospholipase A1 (phosphatidylethanolamine, n-C16:1) (periplasm), encoded by ECB_03700.
- phosphatidylethanolamine (dioctadecanoyl, n-C18:0) + H2O → 2-Acyl-sn-glycero-3-phosphoethanolamine (n-C18:0) + H+ + octadecanoate (n-C18:0) in the periplasm. Phospholipase A1 (phosphatidylethanolamine, n-C18:0) (periplasm) (EC 3.1.1.32), encoded by ECB_03700.
- phosphatidylethanolamine (dioctadec-11-enoyl, n-C18:1) + H2O → H+ + 2-Acyl-sn-glycero-3-phosphoethanolamine (n-C18:1) + octadecenoate (n-C18:1) in the periplasm. Phospholipase A1 (phosphatidylethanolamine, n-C18:1) (periplasm), encoded by ECB_03700.
- H2O + phosphatidylethanolamine (didodecanoyl, n-C12:0) → H+ + Dodecanoate (n-C12:0) + 1-Acyl-sn-glycero-3-phosphoethanolamine (n-C12:0) in the periplasm. Phospholipase A2 (phosphatidylethanolamine, n-C12:0) (periplasm), encoded by ECB_03700.
- H2O + 1-Acyl-sn-glycero-3-phosphoethanolamine (n-C12:0) → H+ + Dodecanoate (n-C12:0) + sn-Glycero-3-phosphoethanolamine in the periplasm. Lysophospholipase L1 (2-acylglycerophosphoethanolamine, n-C12:0) (periplasm), encoded by ECB_00445.
- sn-Glycero-3-phosphoethanolamine + H2O → H+ + Glycerol 3-phosphate + Ethanolamine in the periplasm. Glycerophosphodiester phosphodiesterase (Glycerophosphoethanolamine) (EC 3.1.4.2, 3.1.4.46), encoded by ECB_02165.
- H2O + phosphatidylethanolamine (ditetradecanoyl, n-C14:0) → H+ + 1-Acyl-sn-glycero-3-phosphoethanolamine (n-C14:0) + tetradecanoate (n-C14:0) in the periplasm. Phospholipase A2 (phosphatidylethanolamine, n-C14:0) (periplasm), encoded by ECB_03700.
- H2O + 1-Acyl-sn-glycero-3-phosphoethanolamine (n-C14:0) → H+ + sn-Glycero-3-phosphoethanolamine + tetradecanoate (n-C14:0) in the periplasm. Lysophospholipase L1 (2-acylglycerophosphoethanolamine, n-C14:0) (periplasm), encoded by ECB_00445.
- phosphatidylethanolamine (ditetradec-7-enoyl, n-C14:1) + H2O → 1-Acyl-sn-glycero-3-phosphoethanolamine (n-C14:1) + tetradecenoate (n-C14:1) + H+ in the periplasm. Phospholipase A2 (phosphatidylethanolamine, n-C14:1) (periplasm), encoded by ECB_03700.
- 1-Acyl-sn-glycero-3-phosphoethanolamine (n-C14:1) + H2O → H+ + tetradecenoate (n-C14:1) + sn-Glycero-3-phosphoethanolamine in the periplasm. Lysophospholipase L1 (2-acylglycerophosphoethanolamine, n-C14:1) (periplasm), encoded by ECB_00445.
- phosphatidylethanolamine (dihexadecanoyl, n-C16:0) + H2O → H+ + 1-Acyl-sn-glycero-3-phosphoethanolamine (n-C16:0) + Hexadecanoate (n-C16:0) in the periplasm. Phospholipase A2 (phosphatidylethanolamine, n-C16:0) (periplasm), encoded by ECB_03700.
- 1-Acyl-sn-glycero-3-phosphoethanolamine (n-C16:0) + H2O → H+ + sn-Glycero-3-phosphoethanolamine + Hexadecanoate (n-C16:0) in the periplasm. Lysophospholipase L1 (2-acylglycerophosphoethanolamine, n-C16:0) (periplasm), encoded by ECB_00445.
- phosphatidylethanolamine (dihexadec-9enoyl, n-C16:1) + H2O → H+ + Hexadecenoate (n-C16:1) + 1-Acyl-sn-glycero-3-phosphoethanolamine (n-C16:1) in the periplasm. Phospholipase A2 (phosphatidylethanolamine, n-C16:1) (periplasm), encoded by ECB_03700.
- 1-Acyl-sn-glycero-3-phosphoethanolamine (n-C16:1) + H2O → H+ + sn-Glycero-3-phosphoethanolamine + Hexadecenoate (n-C16:1) in the periplasm. Lysophospholipase L1 (2-acylglycerophosphoethanolamine, n-C16:1) (periplasm), encoded by ECB_00445.
- phosphatidylethanolamine (dioctadecanoyl, n-C18:0) + H2O → H+ + 1-Acyl-sn-glycero-3-phosphoethanolamine (n-C18:0) + octadecanoate (n-C18:0) in the periplasm. Phospholipase A2 (phosphatidylethanolamine, n-C18:0) (periplasm), encoded by ECB_03700.
- H2O + 1-Acyl-sn-glycero-3-phosphoethanolamine (n-C18:0) → H+ + octadecanoate (n-C18:0) + sn-Glycero-3-phosphoethanolamine in the periplasm. Lysophospholipase L1 (2-acylglycerophosphoethanolamine, n-C18:0) (periplasm), encoded by ECB_00445.
- phosphatidylethanolamine (dioctadec-11-enoyl, n-C18:1) + H2O → H+ + octadecenoate (n-C18:1) + 1-Acyl-sn-glycero-3-phosphoethanolamine (n-C18:1) in the periplasm. Phospholipase A2 (phosphatidylethanolamine, n-C18:1) (periplasm), encoded by ECB_03700.
- H2O + 1-Acyl-sn-glycero-3-phosphoethanolamine (n-C18:1) → H+ + sn-Glycero-3-phosphoethanolamine + octadecenoate (n-C18:1) in the periplasm. Lysophospholipase L1 (2-acylglycerophosphoethanolamine, n-C18:1) (periplasm), encoded by ECB_00445.